Vitamin B2 metabolism in Enterobacter mori 800721 17
Subsystem of AGORA2 Enterobacter mori 800721 17, a genome-scale metabolic model of Enterobacter mori 800721 17, version 2.01. It holds 13 reactions and 12 genes.

1. 3,4-Dihydroxy-2-butanone-4-phosphate synthase (DB4PS), EC 4.1.99.12
   D-ribulose 5-phosphate(2-) -> 3,4-dihydroxy-2-butanone 4-phosphate + Formate + H+  (cytosol)
   Genes: CA284_RS15375 and CA284_RS20090

2. riboflavin synthase (RBFSa), EC 2.5.1.9
   4-(1-D-Ribitylamino)-5-aminouracil + 3,4-dihydroxy-2-butanone 4-phosphate -> 6,7-Dimethyl-8-(1-D-ribityl)lumazine + 2 H2O + phosphate  (cytosol)
   Genes: CA284_RS13130

3. riboflavin synthase (RBFSb), EC 2.5.1.9
   2 6,7-Dimethyl-8-(1-D-ribityl)lumazine -> 4-(1-D-Ribitylamino)-5-aminouracil + Riboflavin  (cytosol)
   Genes: CA284_RS16355

4. Riboflavin Kinase (RBFK), EC 2.7.1.26
   ATP + Riboflavin -> ADP + FMN + H+  (cytosol)
   Genes: CA284_RS12595 and CA284_RS12595

5. FMN Adenylyltransferase (FMNAT), EC 2.7.7.2
   ATP + FMN + H+ -> FAD + Diphosphate  (cytosol)
   Genes: CA284_RS12595 and CA284_RS12595

6. FMN reductase (FMNRx), EC 1.5.1.29
   FMN + H+ + NADH -> Reduced FMN + NAD+  (cytosol)
   Genes: CA284_RS05695

7. Ferroxidase (FERO), EC 1.16.3.1
   4 Fe2+ + 4 H+ + O2 -> 4 Fe3+ + 2 H2O  (cytosol)
   Genes: CA284_RS10435

8. GTP cyclohydrolase II (GTPCII), EC 3.5.4.25
   GTP + 3 H2O -> 2,5-Diamino-6-hydroxy-4-(5-phosphoribosylamino)-pyrimidine + Formate + 2 H+ + Diphosphate  (cytosol)
   Genes: CA284_RS20090

9. diaminohydroxyphosphoribosylaminopyrimidine deaminase (DHPPDA), EC 3.5.4.26
   2,5-Diamino-6-hydroxy-4-(5-phosphoribosylamino)-pyrimidine + H2O + H+ -> 5-Amino-6-(5-phosphoribosylamino)uracil + Ammonium  (cytosol)
   Genes: CA284_RS13125 and CA284_RS13125

10. 5-amino-6-(5-phosphoribosylamino)uracil reductase (APRAUR), EC 1.1.1.193
   5-Amino-6-(5-phosphoribosylamino)uracil + H+ + NADPH -> 5-Amino-6-(5-phosphoribitylamino)uracil + NADP+  (cytosol)
   Genes: CA284_RS13125

11. pyrimidine phosphatase (PMDPHT), EC 3.1.3.-
   5-Amino-6-(5-phosphoribitylamino)uracil + H2O -> 4-(1-D-Ribitylamino)-5-aminouracil + phosphate  (cytosol)

12. GTP diphosphokinase (GTPDPK), EC 2.7.6.5
   ATP + GTP -> AMP + Guanosine 3-diphosphate 5-triphosphate + H+  (cytosol)
   Genes: CA284_RS22705 or CA284_RS04920

13. 5-Nucleotidase (dTMP) (NTD5_a), EC 3.1.3.35, 3.1.3.5, 3.1.3.89
   H2O + NMN -> phosphate + N-Ribosylnicotinamide  (cytosol)
   Genes: CA284_RS02585 or CA284_RS07845